One subsystem of Model Exported from COBRA Toolbox (hzauzqy/Exogenous-Nutrients), a genome-scale metabolic model of Pseudomonas aeruginosa PAO1: 13 reactions and 11 genes.
The model file names no subsystems; reactions are grouped by the subsystem or pathway that their identifiers have in BiGG, VMH, KEGG or MetaCyc, so a group may be only a fragment of its pathway.

1. 3-Methylbutanoyl-CoA:(acceptor) 2,3-oxidoreductase, EC 1.3.99.3, 1.3.99.10
   FAD + Isovaleryl-CoA → FADH2 + Dimethylacryloyl-CoA  (cytosol)
   Genes: liuA

2. 3-Methylcrotonoyl-CoA:carbon-dioxide ligase (ADP-forming), EC 6.4.1.4
   ATP + H2CO3 + Dimethylacryloyl-CoA ⇌ ADP + Phosphate + H+ + 3-Methylglutaconyl-CoA  (cytosol)
   Genes: liuB and liuD

3. (S)-3-Hydroxy-3-methylglutaryl-CoA hydro-lyase, EC 4.2.1.18
   HMG-CoA ⇌ H2O + 3-Methylglutaconyl-CoA  (cytosol)
   Genes: liuC

4. (2S,3S)-3-hydroxy-2-methylbutanoyl-CoA:NAD+ oxidoreductase, EC 1.1.1.35, 1.1.1.178
   NAD + 2-methyl-3-hydroxy-butyryl-CoA ⇌ NADH + H+ + 2-Methylacetoacetyl-CoA  (cytosol)
   Genes: fabB

5. Propanoyl-CoA:acetyl-CoA C-acyltransferase, EC 2.3.1.16
   Acetyl-CoA + Propionyl-CoA ⇌ CoA + 2-Methylacetoacetyl-CoA  (cytosol)
   Genes: PA1736

6. L-Valine:NAD+ oxidoreductase(deaminating), EC 1.4.1.-, 1.4.1.23, 1.4.1.9
   H2O + NAD + L-Valine ⇌ NADH + NH3 + H+ + 3-Methyl-2-oxobutanoate  (cytosol)
   Genes: ldh

7. L-Valine:2-oxoglutarate aminotransferase, EC 2.6.1.42, 2.6.1.6
   2-Oxoglutarate + L-Valine ⇌ L-Glutamate + 3-Methyl-2-oxobutanoate  (cytosol)
   Genes: ilvE

8. L-Leucine:2-oxoglutarate aminotransferase, EC 2.6.1.42, 2.6.1.6, 2.6.1.67
   2-Oxoglutarate + L-Leucine ⇌ L-Glutamate + 4MOP  (cytosol)
   Genes: phhC or PA3139 or ilvE

9. L-Isoleucine:2-oxoglutarate aminotransferase, EC 2.6.1.42
   2-Oxoglutarate + L-Isoleucine ⇌ L-Glutamate + 3MOP  (cytosol)
   Genes: ilvE

10. (2S,3S)-3-Hydroxy-2-methylbutanoyl-CoA hydro-liase, EC 4.2.1.17
   2-methyl-3-hydroxy-butyryl-CoA ⇌ H2O + Tiglyl-CoA  (cytosol)
   Genes: PA0744

11. Propanoyl-CoA:carbon-dioxide ligase (ADP-forming), EC 6.4.1.3
   ATP + Propionyl-CoA + H2CO3 → ADP + Phosphate + H+ + D-methylmalonyl-CoA  (cytosol)
   Genes: liuD

12. (R)-2-Methyl-3-oxopropanoyl-CoA 2-epimerase, EC 5.1.99.1
   L-methylmalonyl-CoA ⇌ D-methylmalonyl-CoA  (cytosol)

13. (R)-2-Methyl-3-oxopropanoyl-CoA CoA-carbonylmutase, EC 5.4.99.2
   L-methylmalonyl-CoA ⇌ Succinyl-CoA  (cytosol)

Genes: liuA, fabB, ldh, phhC, PA3139, ilvE, liuB, liuD, PA0744, PA1736, liuC

Subsystem: Valine, leucine and isoleucine degradation